A KEGG organism pathway
Organism: Vibrio qinghaiensis (Prokaryotes > Bacteria > other Gammaproteobacteria > Vibrio) (part 3 of 8)
The steps and any description are KEGG's general ones. This genome's genes are matched to them by orthology.

## Reaction sequence 18
6) 2-Polyprenyl-6-methoxyphenol <=> 2-Methoxy-6-all-trans-polyprenyl-1,4-benzoquinol. 2-Polyprenyl-6-methoxyphenol + Prephenate + Acceptor <=> 2-Methoxy-6-all-trans-polyprenyl-1,4-benzoquinol + Phenylpyruvate + CO2 + Reduced acceptor (R13440, EC 1.97.1.15). Catalysed by 2-(all-trans-polyprenyl)phenol 6-hydroxylase (prephenate) UbiU: CCZ37_02865; 2-(all-trans-polyprenyl)phenol 6-hydroxylase (prephenate) UbiV: CCZ37_02860.
7) 2-Methoxy-6-all-trans-polyprenyl-1,4-benzoquinol <=> 5-Methoxy-2-methyl-3-(all-trans-polyprenyl)benzene-1,4-diol. Reaction R09737 (CCZ37_13020), as in step 7 of reaction sequence 14.
8) 5-Methoxy-2-methyl-3-(all-trans-polyprenyl)benzene-1,4-diol <=> 3-Demethylubiquinol. 5-Methoxy-2-methyl-3-(all-trans-polyprenyl)benzene-1,4-diol + Prephenate + Acceptor <=> 3-Demethylubiquinol + Phenylpyruvate + CO2 + Reduced acceptor (R13441, EC 1.97.1.15). Catalysed by 2-(all-trans-polyprenyl)phenol 6-hydroxylase (prephenate) UbiU: CCZ37_02865; 2-(all-trans-polyprenyl)phenol 6-hydroxylase (prephenate) UbiV: CCZ37_02860.
9) 3-Demethylubiquinol <=> Ubiquinol. Reaction R12657 (CCZ37_06000), as in step 9 of reaction sequence 14.

## Reaction sequence 19
1) GTP <=> Formamidopyrimidine nucleoside triphosphate. GTP + H2O <=> Formamidopyrimidine nucleoside triphosphate (R00428, EC 3.5.4.16). Catalysed by GTP cyclohydrolase IA: CCZ37_15500.
2) Formamidopyrimidine nucleoside triphosphate <=> 2,5-Diaminopyrimidine nucleoside triphosphate. Formamidopyrimidine nucleoside triphosphate + H2O <=> 2,5-Diaminopyrimidine nucleoside triphosphate + Formate (R05046, EC 3.5.4.16). Catalysed by GTP cyclohydrolase IA: CCZ37_15500.
3) 2,5-Diaminopyrimidine nucleoside triphosphate <=> 2,5-Diamino-6-(5'-triphosphoryl-3',4'-trihydroxy-2'-oxopentyl)-amino-4-oxopyrimidine (R05048, EC 3.5.4.16). Catalysed by GTP cyclohydrolase IA: CCZ37_15500.
4) 2,5-Diamino-6-(5'-triphosphoryl-3',4'-trihydroxy-2'-oxopentyl)-amino-4-oxopyrimidine <=> 7,8-Dihydroneopterin 3'-triphosphate. 7,8-Dihydroneopterin 3'-triphosphate + H2O <=> 2,5-Diamino-6-(5'-triphosphoryl-3',4'-trihydroxy-2'-oxopentyl)-amino-4-oxopyrimidine (R04639, EC 3.5.4.16). Catalysed by GTP cyclohydrolase IA: CCZ37_15500.
5) 7,8-Dihydroneopterin 3'-triphosphate <=> 6-Carboxy-5,6,7,8-tetrahydropterin. 7,8-Dihydroneopterin 3'-triphosphate + H2O <=> 6-Carboxy-5,6,7,8-tetrahydropterin + Acetaldehyde + Triphosphate (R09959, EC 4.1.2.50). Catalysed by 6-pyruvoyltetrahydropterin/6-carboxytetrahydropterin synthase: queD (CCZ37_06890).
6) 6-Carboxy-5,6,7,8-tetrahydropterin <=> 7-Carboxy-7-carbaguanine. 6-Carboxy-5,6,7,8-tetrahydropterin <=> 7-Carboxy-7-carbaguanine + Ammonia (R10002, EC 4.3.99.3). Catalysed by 7-carboxy-7-deazaguanine synthase: CCZ37_06125.
7) 7-Carboxy-7-carbaguanine <=> 7-Cyano-7-carbaguanine. 2 ATP + Ammonia + 7-Carboxy-7-carbaguanine <=> 2 AMP + 2 Diphosphate + 7-Cyano-7-carbaguanine (R09978, EC 6.3.4.20). Catalysed by 7-cyano-7-deazaguanine synthase: CCZ37_06130.
8) 7-Cyano-7-carbaguanine <=> 7-Aminomethyl-7-carbaguanine. 7-Aminomethyl-7-carbaguanine + 2 NADP+ <=> 7-Cyano-7-carbaguanine + 2 NADPH + 2 H+ (R07605, EC 1.7.1.13). Catalysed by 7-cyano-7-deazaguanine reductase: CCZ37_03765.

## Reaction sequence 20
1) Oxaloacetate + Propanoyl-CoA <=> 2-Methylcitrate. 2-Methylcitrate + CoA <=> Propanoyl-CoA + Oxaloacetate + H2O (R00931, EC 2.3.3.5). Catalysed by 2-methylcitrate synthase: CCZ37_06095.
2) 2-Methylcitrate <=> 2-Methyl-trans-aconitate. 2-Methylcitrate <=> 2-Methyl-trans-aconitate + H2O (R11263, EC 4.2.1.117). Catalysed by 2-methylcitrate dehydratase (2-methyl-trans-aconitate forming): acnD (CCZ37_06100).
3) 2-Methyl-trans-aconitate <=> (Z)-But-2-ene-1,2,3-tricarboxylate (R11264, EC 5.3.3.-). Catalysed by 2-methylaconitate isomerase: prpF (CCZ37_06105).
4) (Z)-But-2-ene-1,2,3-tricarboxylate <=> (2S,3R)-3-Hydroxybutane-1,2,3-tricarboxylate. (2S,3R)-3-Hydroxybutane-1,2,3-tricarboxylate <=> (Z)-But-2-ene-1,2,3-tricarboxylate + H2O (R04425, EC 4.2.1.99). Catalysed by aconitate hydratase 2 / 2-methylisocitrate dehydratase: acnB (CCZ37_02555).
5) (2S,3R)-3-Hydroxybutane-1,2,3-tricarboxylate <=> Succinate. (2S,3R)-3-Hydroxybutane-1,2,3-tricarboxylate <=> Pyruvate + Succinate (R00409, EC 4.1.3.30). Catalysed by isocitrate/methylisocitrate lyase: CCZ37_03250; methylisocitrate lyase: CCZ37_06090.
6) Succinate <=> Fumarate. Quinone + Succinate <=> Hydroquinone + Fumarate (R02164, EC 1.3.5.1). Catalysed by succinate dehydrogenase flavoprotein subunit: CCZ37_09065; succinate dehydrogenase iron-sulfur subunit: sdhB (CCZ37_09060); succinate dehydrogenase cytochrome b subunit: CCZ37_09075; succinate dehydrogenase membrane anchor subunit: sdhD (CCZ37_09070); succinate dehydrogenase flavoprotein subunit: CCZ37_11805; succinate dehydrogenase iron-sulfur subunit: CCZ37_11810; succinate dehydrogenase subunit D: CCZ37_11820.
7) Fumarate <=> (S)-Malate. (S)-Malate <=> Fumarate + H2O (R01082, EC 4.2.1.2). Catalysed by fumarate hydratase, class I: CCZ37_06820.
8) (S)-Malate <=> Oxaloacetate. (S)-Malate + NAD+ <=> Oxaloacetate + NADH + H+ (R00342, EC 1.1.1.37). Catalysed by malate dehydrogenase: CCZ37_01650.

## Reaction sequence 21
1) Phosphoenolpyruvate + D-Erythrose 4-phosphate <=> 2-Dehydro-3-deoxy-D-arabino-heptonate 7-phosphate. Phosphoenolpyruvate + D-Erythrose 4-phosphate + H2O <=> 2-Dehydro-3-deoxy-D-arabino-heptonate 7-phosphate + Orthophosphate (R01826, EC 2.5.1.54). Catalysed by 3-deoxy-7-phosphoheptulonate synthase: CCZ37_03060, CCZ37_04360, CCZ37_06245, CCZ37_14140.
2) 2-Dehydro-3-deoxy-D-arabino-heptonate 7-phosphate <=> 3-Dehydroquinate. 2-Dehydro-3-deoxy-D-arabino-heptonate 7-phosphate <=> 3-Dehydroquinate + Orthophosphate (R03083, EC 4.2.3.4). Catalysed by 3-dehydroquinate synthase: CCZ37_11685.
3) 3-Dehydroquinate <=> 3-Dehydroshikimate. 3-Dehydroquinate <=> 3-Dehydroshikimate + H2O (R03084, EC 4.2.1.10). Catalysed by 3-dehydroquinate dehydratase II: aroQ (CCZ37_12110).
4) 3-Dehydroshikimate <=> Shikimate. Shikimate + NADP+ <=> 3-Dehydroshikimate + NADPH + H+ (R02413, EC 1.1.1.25). Catalysed by shikimate dehydrogenase: CCZ37_00215.
5) Shikimate <=> Shikimate 3-phosphate. ATP + Shikimate <=> ADP + Shikimate 3-phosphate (R02412, EC 2.7.1.71). Catalysed by shikimate kinase: CCZ37_11690.
6) Shikimate 3-phosphate <=> 5-O-(1-Carboxyvinyl)-3-phosphoshikimate. Phosphoenolpyruvate + Shikimate 3-phosphate <=> Orthophosphate + 5-O-(1-Carboxyvinyl)-3-phosphoshikimate (R03460, EC 2.5.1.19). Catalysed by 3-phosphoshikimate 1-carboxyvinyltransferase: aroA (CCZ37_07580).
7) 5-O-(1-Carboxyvinyl)-3-phosphoshikimate <=> Chorismate. 5-O-(1-Carboxyvinyl)-3-phosphoshikimate <=> Chorismate + Orthophosphate (R01714, EC 4.2.3.5). Catalysed by chorismate synthase: CCZ37_09180.

## Reaction sequence 22
1) D-Erythrose 4-phosphate <=> 4-Phospho-D-erythronate. D-Erythrose 4-phosphate + NAD+ + H2O <=> 4-Phospho-D-erythronate + NADH + H+ (R01825, EC 1.2.1.72). Catalysed by D-erythrose 4-phosphate dehydrogenase: CCZ37_01940.
2) 4-Phospho-D-erythronate <=> 2-Oxo-3-hydroxy-4-phosphobutanoate. 4-Phospho-D-erythronate + NAD+ <=> 2-Oxo-3-hydroxy-4-phosphobutanoate + NADH + H+ (R04210, EC 1.1.1.290). Catalysed by erythronate-4-phosphate dehydrogenase: CCZ37_09150.
3) 2-Oxo-3-hydroxy-4-phosphobutanoate <=> O-Phospho-4-hydroxy-L-threonine. O-Phospho-4-hydroxy-L-threonine + 2-Oxoglutarate <=> 2-Oxo-3-hydroxy-4-phosphobutanoate + L-Glutamate (R05085, EC 2.6.1.52). Catalysed by phosphoserine aminotransferase: CCZ37_07700.
4) O-Phospho-4-hydroxy-L-threonine <=> 2-Amino-3-oxo-4-phosphonooxybutyrate. O-Phospho-4-hydroxy-L-threonine + NAD+ <=> 2-Amino-3-oxo-4-phosphonooxybutyrate + NADH + H+ (R05681, EC 1.1.1.262). Catalysed by 4-hydroxythreonine-4-phosphate dehydrogenase: pdxA (CCZ37_01715).
5) 2-Amino-3-oxo-4-phosphonooxybutyrate <=> 3-Amino-2-oxopropyl phosphate. 2-Amino-3-oxo-4-phosphonooxybutyrate <=> 3-Amino-2-oxopropyl phosphate + CO2 (R07406, EC 1.1.1.262). Catalysed by 4-hydroxythreonine-4-phosphate dehydrogenase: pdxA.
6) 3-Amino-2-oxopropyl phosphate <=> Pyridoxine phosphate. 3-Amino-2-oxopropyl phosphate + 1-Deoxy-D-xylulose 5-phosphate <=> Pyridoxine phosphate + Orthophosphate + 2 H2O (R05838, EC 2.6.99.2). Catalysed by pyridoxine 5-phosphate synthase: CCZ37_10760.
7) Pyridoxine phosphate <=> Pyridoxal phosphate. Pyridoxine phosphate + Oxygen <=> Hydrogen peroxide + Pyridoxal phosphate (R00278, EC 1.4.3.5). Catalysed by pyridoxamine 5'-phosphate oxidase: pdxH (CCZ37_18640).

## Reaction sequence 23
1) D-Fructose 6-phosphate <=> D-Glucosamine 6-phosphate. L-Glutamine + D-Fructose 6-phosphate <=> L-Glutamate + D-Glucosamine 6-phosphate (R00768, EC 2.6.1.16). Catalysed by glutamine---fructose-6-phosphate transaminase (isomerizing): glmS (CCZ37_02000).
2) D-Glucosamine 6-phosphate <=> alpha-D-Glucosamine 1-phosphate. alpha-D-Glucosamine 1-phosphate <=> D-Glucosamine 6-phosphate (R02060, EC 5.4.2.10). Catalysed by phosphoglucosamine mutase: CCZ37_02790.
3) alpha-D-Glucosamine 1-phosphate <=> N-Acetyl-alpha-D-glucosamine 1-phosphate. Acetyl-CoA + alpha-D-Glucosamine 1-phosphate <=> CoA + N-Acetyl-alpha-D-glucosamine 1-phosphate (R05332, EC 2.3.1.157). Catalysed by bifunctional UDP-N-acetylglucosamine pyrophosphorylase / glucosamine-1-phosphate N-acetyltransferase: glmU (CCZ37_13220).
4) N-Acetyl-alpha-D-glucosamine 1-phosphate <=> UDP-N-acetyl-alpha-D-glucosamine. UTP + N-Acetyl-alpha-D-glucosamine 1-phosphate <=> Diphosphate + UDP-N-acetyl-alpha-D-glucosamine (R00416, EC 2.7.7.23). Catalysed by bifunctional UDP-N-acetylglucosamine pyrophosphorylase / glucosamine-1-phosphate N-acetyltransferase: glmU.
5) UDP-N-acetyl-alpha-D-glucosamine <=> UDP-N-acetyl-3-(1-carboxyvinyl)-D-glucosamine. Phosphoenolpyruvate + UDP-N-acetyl-alpha-D-glucosamine <=> UDP-N-acetyl-3-(1-carboxyvinyl)-D-glucosamine + Orthophosphate (R00660, EC 2.5.1.7). Catalysed by UDP-N-acetylglucosamine 1-carboxyvinyltransferase: murA (CCZ37_11100).
6) UDP-N-acetyl-3-(1-carboxyvinyl)-D-glucosamine <=> UDP-N-acetylmuramate. UDP-N-acetylmuramate + NAD+ <=> UDP-N-acetyl-3-(1-carboxyvinyl)-D-glucosamine + NADH + H+ (R03191, EC 1.3.1.98). Catalysed by UDP-N-acetylmuramate dehydrogenase: CCZ37_00975. Alternatively: UDP-N-acetylmuramate + NADP+ <=> UDP-N-acetyl-3-(1-carboxyvinyl)-D-glucosamine + NADPH + H+ (R03192, EC 1.3.1.98). Catalysed by UDP-N-acetylmuramate dehydrogenase: CCZ37_00975.

## Reaction sequence 24
1) Chorismate <=> Anthranilate. Chorismate + Ammonia <=> Anthranilate + Pyruvate + H2O (R00985, EC 4.1.3.27). Catalysed by anthranilate synthase component I: CCZ37_07840; anthranilate synthase component II: CCZ37_07845. Alternatively: Chorismate + L-Glutamine <=> Anthranilate + Pyruvate + L-Glutamate (R00986, EC 4.1.3.27). Catalysed by anthranilate synthase component I: CCZ37_07840; anthranilate synthase component II: CCZ37_07845.
2) Anthranilate <=> N-(5-Phospho-D-ribosyl)anthranilate. N-(5-Phospho-D-ribosyl)anthranilate + Diphosphate <=> Anthranilate + 5-Phospho-alpha-D-ribose 1-diphosphate (R01073, EC 2.4.2.18). Catalysed by anthranilate phosphoribosyltransferase: trpD (CCZ37_07850).
3) N-(5-Phospho-D-ribosyl)anthranilate <=> 1-(2-Carboxyphenylamino)-1-deoxy-D-ribulose 5-phosphate (R03509, EC 5.3.1.24). Catalysed by indole-3-glycerol phosphate synthase / phosphoribosylanthranilate isomerase: CCZ37_07855; phosphoribosyl isomerase A: CCZ37_18220.
4) 1-(2-Carboxyphenylamino)-1-deoxy-D-ribulose 5-phosphate <=> Indoleglycerol phosphate. 1-(2-Carboxyphenylamino)-1-deoxy-D-ribulose 5-phosphate <=> Indoleglycerol phosphate + CO2 + H2O (R03508, EC 4.1.1.48). Catalysed by indole-3-glycerol phosphate synthase / phosphoribosylanthranilate isomerase: CCZ37_07855.
5) Indoleglycerol phosphate <=> L-Tryptophan. L-Serine + Indoleglycerol phosphate <=> L-Tryptophan + D-Glyceraldehyde 3-phosphate + H2O (R02722, EC 4.2.1.20). Catalysed by tryptophan synthase alpha chain: CCZ37_07865; tryptophan synthase beta chain: trpB (CCZ37_07860).

## Reaction sequence 25
1) L-Glutamine <=> Carbamoyl phosphate. 2 ATP + L-Glutamine + HCO3- + H2O <=> 2 ADP + Orthophosphate + L-Glutamate + Carbamoyl phosphate (R00575, EC 6.3.5.5). Catalysed by carbamoyl-phosphate synthase large subunit: carB (CCZ37_10450); carbamoyl-phosphate synthase small subunit: CCZ37_10455.
2) Carbamoyl phosphate <=> N-Carbamoyl-L-aspartate. Carbamoyl phosphate + L-Aspartate <=> Orthophosphate + N-Carbamoyl-L-aspartate (R01397, EC 2.1.3.2). Catalysed by aspartate carbamoyltransferase catalytic subunit: pyrB (CCZ37_11080), pyrB (CCZ37_12045); aspartate carbamoyltransferase regulatory subunit: CCZ37_11085, CCZ37_12050.
3) N-Carbamoyl-L-aspartate <=> (S)-Dihydroorotate. (S)-Dihydroorotate + H2O <=> N-Carbamoyl-L-aspartate (R01993, EC 3.5.2.3). Catalysed by dihydroorotase: CCZ37_03460, CCZ37_14280.
4) (S)-Dihydroorotate <=> Orotate. (S)-Dihydroorotate + Quinone <=> Orotate + Hydroquinone (R01868, EC 1.3.5.2). Catalysed by dihydroorotate dehydrogenase: CCZ37_06325.
5) Orotate + 5-Phospho-alpha-D-ribose 1-diphosphate <=> Orotidine 5'-phosphate. Orotidine 5'-phosphate + Diphosphate <=> Orotate + 5-Phospho-alpha-D-ribose 1-diphosphate (R01870, EC 2.4.2.10). Catalysed by orotate phosphoribosyltransferase: CCZ37_12640.
6) Orotidine 5'-phosphate <=> UMP. Orotidine 5'-phosphate <=> UMP + CO2 (R00965, EC 4.1.1.23). Catalysed by orotidine-5'-phosphate decarboxylase: pyrF (CCZ37_08015).

## Reaction sequence 26
1) L-Glutamate <=> N-Acetyl-L-glutamate. Acetyl-CoA + L-Glutamate <=> CoA + N-Acetyl-L-glutamate (R00259, EC 2.3.1.1). Catalysed by argininosuccinate lyase / amino-acid N-acetyltransferase: argH (CCZ37_11745); amino-acid N-acetyltransferase: argA (CCZ37_10155).
2) N-Acetyl-L-glutamate <=> N-Acetyl-L-glutamate 5-phosphate. ATP + N-Acetyl-L-glutamate <=> ADP + N-Acetyl-L-glutamate 5-phosphate (R02649, EC 2.7.2.8). Catalysed by acetylglutamate kinase: argB (CCZ37_11755).
3) N-Acetyl-L-glutamate 5-phosphate <=> N-Acetyl-L-glutamate 5-semialdehyde. N-Acetyl-L-glutamate 5-semialdehyde + Orthophosphate + NADP+ <=> N-Acetyl-L-glutamate 5-phosphate + NADPH + H+ (R03443, EC 1.2.1.38). Catalysed by N-acetyl-gamma-glutamyl-phosphate reductase: CCZ37_11760.
4) N-Acetyl-L-glutamate 5-semialdehyde <=> N-Acetylornithine. N-Acetylornithine + 2-Oxoglutarate <=> N-Acetyl-L-glutamate 5-semialdehyde + L-Glutamate (R02283, EC 2.6.1.11). Catalysed by acetylornithine/N-succinyldiaminopimelate aminotransferase: CCZ37_11580.
5) N-Acetylornithine <=> L-Ornithine. N-Acetylornithine + H2O <=> Acetate + L-Ornithine (R00669, EC 3.5.1.16). Catalysed by acetylornithine deacetylase: CCZ37_11765.

## Reaction sequence 27
1) IMP <=> Xanthosine 5'-phosphate. IMP + NAD+ + H2O <=> Xanthosine 5'-phosphate + NADH + H+ (R01130, EC 1.1.1.205). Catalysed by IMP dehydrogenase: CCZ37_03390.
2) Xanthosine 5'-phosphate <=> GMP. ATP + Xanthosine 5'-phosphate + Ammonia <=> AMP + Diphosphate + GMP (R01230, EC 6.3.5.2). Catalysed by GMP synthase (glutamine-hydrolysing): CCZ37_03395. Alternatively: ATP + Xanthosine 5'-phosphate + L-Glutamine + H2O <=> AMP + Diphosphate + GMP + L-Glutamate (R01231, EC 6.3.5.2). Catalysed by GMP synthase (glutamine-hydrolysing): CCZ37_03395.
3) GMP <=> GDP. ATP + GMP <=> ADP + GDP (R00332, EC 2.7.4.8). Catalysed by guanylate kinase: CCZ37_00510.
4) GDP <=> GTP. ATP + GDP <=> ADP + GTP (R00330, EC 2.7.4.6). Catalysed by nucleoside-diphosphate kinase: CCZ37_03340.

## Reaction sequence 28
1) UMP <=> UDP. ATP + UMP <=> ADP + UDP (R00158, EC 2.7.4.22). Catalysed by uridylate kinase: CCZ37_09900.
2) UDP <=> UTP. ATP + UDP <=> ADP + UTP (R00156, EC 2.7.4.6). Catalysed by nucleoside-diphosphate kinase: CCZ37_03340.
3) UTP <=> CTP. ATP + UTP + Ammonia <=> ADP + Orthophosphate + CTP (R00571, EC 6.3.4.2). Catalysed by CTP synthase: pyrG (CCZ37_10730). Alternatively: ATP + UTP + L-Glutamine + H2O <=> ADP + Orthophosphate + CTP + L-Glutamate (R00573, EC 6.3.4.2). Catalysed by CTP synthase: pyrG.
4) CTP <=> CDP. ATP + CDP <=> ADP + CTP (R00570, EC 2.7.4.6). Catalysed by nucleoside-diphosphate kinase: CCZ37_03340.

## Reaction sequence 29
1) L-Aspartate <=> 4-Phospho-L-aspartate. Reaction R00480 (CCZ37_01430, CCZ37_02260, CCZ37_14840, CCZ37_10340, metL), as in step 1 of reaction sequence 8.
2) 4-Phospho-L-aspartate <=> L-Aspartate 4-semialdehyde. Reaction R02291 (asd, CCZ37_09145), as in step 2 of reaction sequence 8.
3) L-Aspartate 4-semialdehyde <=> L-2,4-Diaminobutanoate. L-Glutamate + L-Aspartate 4-semialdehyde <=> 2-Oxoglutarate + L-2,4-Diaminobutanoate (R06977, EC 2.6.1.76). Catalysed by diaminobutyrate-2-oxoglutarate transaminase: CCZ37_05950, ectB (CCZ37_14830).
4) L-2,4-Diaminobutanoate <=> N(gamma)-Acetyldiaminobutyrate. L-2,4-Diaminobutanoate + Acetyl-CoA <=> N(gamma)-Acetyldiaminobutyrate + CoA (R06978, EC 2.3.1.178). Catalysed by L-2,4-diaminobutyric acid acetyltransferase: ectA (CCZ37_14825).
5) N(gamma)-Acetyldiaminobutyrate <=> Ectoine. N(gamma)-Acetyldiaminobutyrate <=> H2O + Ectoine (R06979, EC 4.2.1.108). Catalysed by L-ectoine synthase: CCZ37_14835.

## Reaction sequence 30
1) Sedoheptulose 7-phosphate <=> D-glycero-beta-D-manno-Heptose 7-phosphate (R05645, EC 5.3.1.28). Catalysed by D-sedoheptulose 7-phosphate isomerase: CCZ37_09760.
2) D-glycero-beta-D-manno-Heptose 7-phosphate <=> D-glycero-beta-D-manno-Heptose 1,7-bisphosphate. ATP + D-glycero-beta-D-manno-Heptose 7-phosphate <=> ADP + D-glycero-beta-D-manno-Heptose 1,7-bisphosphate (R05646, EC 2.7.1.167). Catalysed by D-beta-D-heptose 7-phosphate kinase / D-beta-D-heptose 1-phosphate adenosyltransferase: CCZ37_10675.
3) D-glycero-beta-D-manno-Heptose 1,7-bisphosphate <=> D-glycero-beta-D-manno-Heptose 1-phosphate. D-glycero-beta-D-manno-Heptose 1,7-bisphosphate + H2O <=> D-glycero-beta-D-manno-Heptose 1-phosphate + Orthophosphate (R05647, EC 3.1.3.82). Catalysed by D-glycero-D-manno-heptose 1,7-bisphosphate phosphatase: CCZ37_03795.
4) D-glycero-beta-D-manno-Heptose 1-phosphate <=> ADP-D-glycero-beta-D-manno-heptose. ATP + D-glycero-beta-D-manno-Heptose 1-phosphate <=> Diphosphate + ADP-D-glycero-beta-D-manno-heptose (R05644, EC 2.7.7.70). Catalysed by D-beta-D-heptose 7-phosphate kinase / D-beta-D-heptose 1-phosphate adenosyltransferase: CCZ37_10675.
5) ADP-D-glycero-beta-D-manno-heptose <=> ADP-L-glycero-beta-D-manno-heptose (R05176, EC 5.1.3.20). Catalysed by ADP-L-glycero-D-manno-heptose 6-epimerase: CCZ37_12470.

## Reaction sequence 31
1) L-Tyrosine <=> 3-(4-Hydroxyphenyl)pyruvate. L-Tyrosine + 2-Oxoglutarate <=> 3-(4-Hydroxyphenyl)pyruvate + L-Glutamate (R00734, EC 2.6.1.1, 2.6.1.57, 2.6.1.9). Catalysed by aspartate aminotransferase: CCZ37_15395; histidinol-phosphate aminotransferase: CCZ37_07650; aromatic-amino-acid transaminase: CCZ37_06955.
2) 3-(4-Hydroxyphenyl)pyruvate <=> Homogentisate. 3-(4-Hydroxyphenyl)pyruvate + Oxygen <=> Homogentisate + CO2 (R02521, EC 1.13.11.27). Catalysed by 4-hydroxyphenylpyruvate dioxygenase: hppD (CCZ37_06620).
3) Homogentisate <=> 4-Maleylacetoacetate. Homogentisate + Oxygen <=> 4-Maleylacetoacetate (R02519, EC 1.13.11.5). Catalysed by homogentisate 1,2-dioxygenase: CCZ37_06615.
4) 4-Maleylacetoacetate <=> 4-Fumarylacetoacetate (R03181, EC 5.2.1.2). Catalysed by maleylacetoacetate isomerase: maiA (CCZ37_06605).
5) 4-Fumarylacetoacetate <=> Acetoacetate + Fumarate. Acetoacetate + Fumarate <=> 4-Fumarylacetoacetate + H2O (R01364, EC 3.7.1.2). Catalysed by fumarylacetoacetate (FAA) hydrolase: CCZ37_06610.

## Reaction sequence 32
1) 2-Oxoglutarate + Enzyme N6-(lipoyl)lysine => [Dihydrolipoyllysine-residue succinyltransferase] S-succinyldihydrolipoyllysine. 2-Oxoglutarate + Thiamin diphosphate <=> 3-Carboxy-1-hydroxypropyl-ThPP + CO2 (R00621, EC 1.2.4.2). Catalysed by 2-oxoglutarate dehydrogenase E1 component: sucA (CCZ37_09055). Then: 3-Carboxy-1-hydroxypropyl-ThPP + Enzyme N6-(lipoyl)lysine <=> [Dihydrolipoyllysine-residue succinyltransferase] S-succinyldihydrolipoyllysine + Thiamin diphosphate (R03316, EC 1.2.4.2). Catalysed by 2-oxoglutarate dehydrogenase E1 component: sucA. Alternatively: 2-Oxoglutarate + Enzyme N6-(lipoyl)lysine <=> [Dihydrolipoyllysine-residue succinyltransferase] S-succinyldihydrolipoyllysine + CO2 (R01700, EC 1.2.4.2). Catalysed by 2-oxoglutarate dehydrogenase E1 component: sucA.
2) [Dihydrolipoyllysine-residue succinyltransferase] S-succinyldihydrolipoyllysine => Succinyl-CoA + Enzyme N6-(dihydrolipoyl)lysine. Succinyl-CoA + Enzyme N6-(dihydrolipoyl)lysine <=> CoA + [Dihydrolipoyllysine-residue succinyltransferase] S-succinyldihydrolipoyllysine (R02570, EC 2.3.1.61). Catalysed by 2-oxoglutarate dehydrogenase E2 component (dihydrolipoamide succinyltransferase): CCZ37_09050.
3) Enzyme N6-(dihydrolipoyl)lysine <=> Enzyme N6-(lipoyl)lysine. Enzyme N6-(dihydrolipoyl)lysine + NAD+ <=> Enzyme N6-(lipoyl)lysine + NADH + H+ (R07618, EC 1.8.1.4). Catalysed by dihydrolipoyl dehydrogenase: lpdA (CCZ37_02465), CCZ37_11735.
4) Succinyl-CoA <=> Succinate. ATP + Succinate + CoA <=> ADP + Orthophosphate + Succinyl-CoA (R00405, EC 6.2.1.5). Catalysed by succinyl-CoA synthetase alpha subunit: CCZ37_09040; succinyl-CoA synthetase beta subunit: CCZ37_09045.
5) Succinate <=> Fumarate. Reaction R02164 (CCZ37_09065, sdhB, CCZ37_09075, sdhD, CCZ37_11805, CCZ37_11810, CCZ37_11820), as in step 6 of reaction sequence 20.
6) Fumarate <=> (S)-Malate. Reaction R01082 (CCZ37_06820), as in step 7 of reaction sequence 20.
7) (S)-Malate <=> Oxaloacetate. Reaction R00342 (CCZ37_01650), as in step 8 of reaction sequence 20.

## Reaction sequence 33 (genes listed for only part of it)
1) Acetyl-CoA + Oxaloacetate <=> Citrate. Citrate + CoA <=> Acetyl-CoA + H2O + Oxaloacetate (R00351, EC 2.3.3.1, 2.3.3.5). Catalysed by citrate synthase: CCZ37_09080; 2-methylcitrate synthase: CCZ37_06095.
2) Citrate <=> cis-Aconitate. Citrate <=> cis-Aconitate + H2O (R01325, EC 4.2.1.3). Catalysed by aconitate hydratase 2 / 2-methylisocitrate dehydratase: acnB.
3) cis-Aconitate <=> Isocitrate. Isocitrate <=> cis-Aconitate + H2O (R01900, EC 4.2.1.3). Catalysed by aconitate hydratase 2 / 2-methylisocitrate dehydratase: acnB.
4) Isocitrate <=> Glyoxylate. Isocitrate <=> Succinate + Glyoxylate (R00479, EC 4.1.3.1). Catalysed by isocitrate/methylisocitrate lyase: CCZ37_03250.
5) Acetyl-CoA + Glyoxylate <=> (S)-Malate. Reaction R00472 or R00473 then R10612. No gene is listed for this step.
6) (S)-Malate <=> Oxaloacetate. Reaction R00342 (CCZ37_01650), as in step 8 of reaction sequence 20.

## Reaction sequence 34
1) L-Aspartate <=> Iminoaspartate. L-Aspartate + Oxygen <=> Iminoaspartate + Hydrogen peroxide (R00481, EC 1.4.3.16). Catalysed by L-aspartate oxidase: CCZ37_10810.
2) Iminoaspartate <=> Quinolinate. Quinolinate + 2 H2O + Orthophosphate <=> Iminoaspartate + Glycerone phosphate (R04292, EC 2.5.1.72). Catalysed by quinolinate synthase: CCZ37_05030.
3) Quinolinate <=> Nicotinate D-ribonucleotide. Nicotinate D-ribonucleotide + Diphosphate + CO2 <=> Quinolinate + 5-Phospho-alpha-D-ribose 1-diphosphate (R03348, EC 2.4.2.19). Catalysed by nicotinate-nucleotide pyrophosphorylase (carboxylating): CCZ37_02420.
4) Nicotinate D-ribonucleotide <=> Deamino-NAD+. ATP + Nicotinate D-ribonucleotide <=> Diphosphate + Deamino-NAD+ (R03005, EC 2.7.7.18). Catalysed by nicotinate-nucleotide adenylyltransferase: CCZ37_14815.
5) Deamino-NAD+ <=> NAD+. ATP + Deamino-NAD+ + Ammonia <=> AMP + Diphosphate + NAD+ (R00189, EC 6.3.1.5). Catalysed by NAD+ synthase: CCZ37_14810.

## Reaction sequence 35
1) Pantothenate <=> D-4'-Phosphopantothenate. ATP + Pantothenate <=> ADP + D-4'-Phosphopantothenate (R03018, EC 2.7.1.33). Catalysed by type I pantothenate kinase: CCZ37_00985.
2) D-4'-Phosphopantothenate <=> (R)-4'-Phosphopantothenoyl-L-cysteine. CTP + D-4'-Phosphopantothenate + L-Cysteine <=> CMP + Diphosphate + (R)-4'-Phosphopantothenoyl-L-cysteine (R04231, EC 6.3.2.5). Catalysed by phosphopantothenoylcysteine decarboxylase / phosphopantothenate---cysteine ligase: coaBC (CCZ37_12620).
3) (R)-4'-Phosphopantothenoyl-L-cysteine <=> Pantetheine 4'-phosphate. (R)-4'-Phosphopantothenoyl-L-cysteine <=> Pantetheine 4'-phosphate + CO2 (R03269, EC 4.1.1.36). Catalysed by phosphopantothenoylcysteine decarboxylase / phosphopantothenate---cysteine ligase: coaBC.
4) Pantetheine 4'-phosphate <=> Dephospho-CoA. ATP + Pantetheine 4'-phosphate <=> Diphosphate + Dephospho-CoA (R03035, EC 2.7.7.3). Catalysed by pantetheine-phosphate adenylyltransferase: CCZ37_12585.
5) Dephospho-CoA <=> CoA. ATP + Dephospho-CoA <=> ADP + CoA (R00130, EC 2.7.1.24). Catalysed by dephospho-CoA kinase: CCZ37_02395.

## Reaction sequence 36
1) Pimeloyl-[acyl-carrier protein] <=> 8-Amino-7-oxononanoate. Pimeloyl-[acyl-carrier protein] + L-Alanine <=> 8-Amino-7-oxononanoate + Acyl-carrier protein + CO2 (R10124, EC 2.3.1.47). Catalysed by 8-amino-7-oxononanoate synthase: bioF (CCZ37_04645).
2) New starting compound: Pimeloyl-CoA <=> 8-Amino-7-oxononanoate. Pimeloyl-CoA + L-Alanine <=> 8-Amino-7-oxononanoate + CoA + CO2 (R03210, EC 2.3.1.47). Catalysed by 8-amino-7-oxononanoate synthase: bioF.
3) 8-Amino-7-oxononanoate <=> 7,8-Diaminononanoate. S-Adenosyl-L-methionine + 8-Amino-7-oxononanoate <=> S-Adenosyl-4-methylthio-2-oxobutanoate + 7,8-Diaminononanoate (R03231, EC 2.6.1.62). Catalysed by adenosylmethionine---8-amino-7-oxononanoate aminotransferase: CCZ37_04635.
4) 7,8-Diaminononanoate <=> Dethiobiotin. ATP + 7,8-Diaminononanoate + CO2 <=> ADP + Orthophosphate + Dethiobiotin (R03182, EC 6.3.3.3). Catalysed by dethiobiotin synthetase: CCZ37_04655.
5) Dethiobiotin <=> Biotin. Dethiobiotin + Sulfur donor + 2 S-Adenosyl-L-methionine + 2 e- + 2 H+ <=> Biotin + 2 L-Methionine + 2 5'-Deoxyadenosine (R01078, EC 2.8.1.6). Catalysed by biotin synthase: bioB (CCZ37_04640).

## Reaction sequence 37
1) Ascorbate <=> L-Ascorbate 6-phosphate. Protein N(pi)-phospho-L-histidine + Ascorbate <=> Protein histidine + L-Ascorbate 6-phosphate (R07671, EC 2.7.1.194). Catalysed by ascorbate PTS system EIIA or EIIAB component: CCZ37_18395; ascorbate PTS system EIIB component: CCZ37_18390.
2) L-Ascorbate 6-phosphate <=> 3-Dehydro-L-gulonate 6-phosphate. L-Ascorbate 6-phosphate + H2O <=> 3-Dehydro-L-gulonate 6-phosphate (R07677, EC 3.1.1.-). Catalysed by L-ascorbate 6-phosphate lactonase: CCZ37_18380.
3) 3-Dehydro-L-gulonate 6-phosphate <=> L-Xylulose 5-phosphate. 3-Dehydro-L-gulonate 6-phosphate + H+ <=> L-Xylulose 5-phosphate + CO2 (R07125, EC 4.1.1.85). Catalysed by 3-dehydro-L-gulonate-6-phosphate decarboxylase: ulaD (CCZ37_18410).
4) L-Xylulose 5-phosphate <=> L-Ribulose 5-phosphate. L-Ribulose 5-phosphate <=> L-Xylulose 5-phosphate (R03244, EC 5.1.3.22). Catalysed by L-ribulose-5-phosphate 3-epimerase: CCZ37_18415.
5) L-Ribulose 5-phosphate <=> D-Xylulose 5-phosphate (R05850, EC 5.1.3.4). Catalysed by L-ribulose-5-phosphate 4-epimerase: araD (CCZ37_18400).

## Reaction sequence 38
1) GTP <=> (8S)-3',8-Cyclo-7,8-dihydroguanosine 5'-triphosphate. GTP + S-Adenosyl-L-methionine + Reduced acceptor <=> (8S)-3',8-Cyclo-7,8-dihydroguanosine 5'-triphosphate + 5'-Deoxyadenosine + L-Methionine + Acceptor (R09394, EC 4.1.99.22). Catalysed by GTP 3',8-cyclase: CCZ37_08475.
2) (8S)-3',8-Cyclo-7,8-dihydroguanosine 5'-triphosphate <=> Precursor Z. (8S)-3',8-Cyclo-7,8-dihydroguanosine 5'-triphosphate + H2O <=> Precursor Z + Diphosphate (R11372, EC 4.6.1.17). Catalysed by cyclic pyranopterin monophosphate synthase: moaC (CCZ37_08465).
3) Precursor Z <=> Molybdopterin. Precursor Z + 2 Thiocarboxy-[sulfur-carrier protein] <=> Molybdopterin + 2 Sulfur-carrier protein (R09395, EC 2.8.1.12). Catalysed by molybdopterin synthase catalytic subunit: CCZ37_08455.
4) Molybdopterin <=> Adenylated molybdopterin. ATP + Molybdopterin <=> Diphosphate + Adenylated molybdopterin (R09726, EC 2.7.7.75). Catalysed by molybdopterin adenylyltransferase: moaB (CCZ37_08470).
5) Adenylated molybdopterin <=> Molybdoenzyme molybdenum cofactor. Adenylated molybdopterin + Molybdate <=> Molybdoenzyme molybdenum cofactor + AMP + H2O (R09735, EC 2.10.1.1). Catalysed by molybdopterin molybdotransferase: CCZ37_15495.

Name of this pathway: Metabolic pathways - Vibrio qinghaiensis
KEGG pathway vqi01100
